Lactobacillus plantarum strain 19.1 (Tjmoutinho/Lactobacillus): Reactions with no subsystem (part 2 of 2)
Organism: Lactiplantibacillus plantarum
287 reactions and 258 genes.

143. 14-methyl-3-oxo-hexa-decanoyl-ACP:NADP+ oxidoreductase (rxn05380_c), EC 1.1.1.0
   NADPH + H+ + 14-methyl-3-oxo-hexa-decanoyl-ACP → NADP + 14-methyl-3-hydroxy-hexa-decanoyl-ACP  (cytosol)

144. 14-methyl-3-hydroxy-hexa-decanoyl-ACP hydro-lyase (rxn05381_c), EC 4.2.1.0
   14-methyl-3-hydroxy-hexa-decanoyl-ACP → H2O + 14-methyl-trans-hexa-dec-2-enoyl-ACP  (cytosol)

145. 14-methyl-trans-hexa-dec-2-enoyl-ACP:NAD+ oxidoreductase (A-specific) (rxn05438_c), EC 1.3.1.0
   NADH + H+ + 14-methyl-trans-hexa-dec-2-enoyl-ACP → NAD + 14-methyl-hexa-decanoyl-ACP  (cytosol)
   Genes: 1590_._201_._peg_._3015

146. DNA replication (rxn13783_c)
   → DNA replication  (cytosol)
   Genes: (1590_._201_._peg_._635 or 1590_._201_._peg_._636) and 1590_._201_._peg_._2005 and 1590_._201_._peg_._2011 and 1590_._201_._peg_._2405 and 1590_._201_._peg_._2867 and 1590_._201_._peg_._2958 and 1590_._201_._peg_._2973 and 1590_._201_._peg_._3155 and 1590_._201_._peg_._3156 and 1590_._201_._peg_._3163 and 1590_._201_._peg_._3188 and 1590_._201_._peg_._3197 and 1590_._201_._peg_._3198 and 1590_._201_._peg_._3206 and 1590_._201_._peg_._3460 and 1590_._201_._peg_._630 and 1590_._201_._peg_._631 and 1590_._201_._peg_._634 and 1590_._201_._peg_._638

147. ATP:guanidinoethyyl-methyl-phosphate phosphotransferase (rxn03046_c), EC 2.7.3.7
   ATP + Guanidinoethyl methyl phosphate ⇌ ADP + H+ + N'-Phosphoguanidinoethyl methyl phosphate  (cytosol)
   Genes: 1590_._201_._peg_._2142

148. ATP:D-ribose-5-phosphate 1-phosphotransferase (rxn00771_c), EC 2.7.1.18
   ATP + H+ + ribose-5-phosphate ⇌ ADP + Ribose 1,5-bisphosphate  (cytosol)
   Genes: 1590_._201_._peg_._1783

149. isopentadecanoyl-lipoteichoic acid synthesis (n=24), linked, glucose substituted (rxn10304_c), EC 2.4.1.52
   24 UDP-glucose + Isopentadecanoyllipoteichoic acid (n=24), linked, unsubstituted ⇌ 24 UDP + Isopentadecanoyllipoteichoic acid (n=24), linked, glucose substituted  (cytosol)
   Genes: 1590_._201_._peg_._1394 or 1590_._201_._peg_._2695 or 1590_._201_._peg_._2696 or 1590_._201_._peg_._2697

150. isohexadecanoyl-phosphatidate cytidylyltransferase (rxn10225_c), EC 2.7.7.41
   CTP + 1,2-diisohexadecanoyl-sn-glycerol 3-phosphate ⇌ PPi + H+ + CDP-1,2-diisohexadecanoylglycerol  (cytosol)
   Genes: 1590_._201_._peg_._3335

151. rxn03463 (rxn03463_c), EC 2.4.99.8
   CMP-N-acetylneuraminate + GT1a ⇌ CMP + H+ + GQ1  (cytosol)
   Genes: 1590_._201_._peg_._2946

152. Acylneuraminyl hydrolase (rxn03465_c), EC 3.2.1.18
   Neu5Ac + GT1b ⇌ H2O + GQ1  (cytosol)
   Genes: 1590_._201_._peg_._572

153. Lactose galactohydrolase (rxn00816_c), EC 3.2.1.108, 3.2.1.23
   H2O + LACT ⇌ D-Glucose + Galactose  (cytosol)
   Genes: 1590_._201_._peg_._437 or 1590_._201_._peg_._424 or 1590_._201_._peg_._438 or 1590_._201_._peg_._424

154. Maltodextrin glucosidase (maltopentaose) (rxn08934_c)
   H2O + Maltopentaose ⇌ D-Glucose + Maltotetraose  (cytosol)
   Genes: 1590_._201_._peg_._569 or 1590_._201_._peg_._790 or 1590_._201_._peg_._805 or 1590_._201_._peg_._808

155. D-Glucose-1-phosphate:D-glucose-1-phosphate 6-phosphotransferase (rxn00013_c), EC 2.7.1.41
   2 H+ + 2 Glucose-1-phosphate ⇌ D-Glucose + D-glucose-1,6-biphosphate  (cytosol)
   Genes: 1590_._201_._peg_._1590

156. Maltodextrin glucosidase (maltohexaose) (rxn08935_c)
   H2O + Maltohexaose ⇌ D-Glucose + Maltopentaose  (cytosol)
   Genes: 1590_._201_._peg_._569 or 1590_._201_._peg_._790 or 1590_._201_._peg_._805 or 1590_._201_._peg_._808

157. Maltodextrin glucosidase (maltotetraose) (rxn08933_c)
   H2O + Maltotetraose ⇌ D-Glucose + Amylotriose  (cytosol)
   Genes: 1590_._201_._peg_._569 or 1590_._201_._peg_._790 or 1590_._201_._peg_._805 or 1590_._201_._peg_._808

158. D-glucose aldose-ketose-isomerase (rxn00223_c), EC 5.3.1.5
   D-Glucose ⇌ D-Fructose  (cytosol)
   Genes: 1590_._201_._peg_._1147 or 1590_._201_._peg_._1148

159. ATP:D-fructose 6-phosphotransferase (rxn00547_c), EC 2.7.1.1, 2.7.1.4
   ATP + D-Fructose ⇌ ADP + H+ + D-fructose-6-phosphate  (cytosol)
   Genes: 1590_._201_._peg_._3553 or 1590_._201_._peg_._580 or 1590_._201_._peg_._800

160. ITP:D-fructose-6-phosphate 1-phosphotransferase (rxn00557_c), EC 2.7.1.11
   ITP + D-fructose-6-phosphate ⇌ H+ + IDP + D-fructose-1,6-bisphosphate  (cytosol)
   Genes: 1590_._201_._peg_._2292 or 1590_._201_._peg_._2713

161. UTP:D-fructose-6-phosphate 1-phosphotransferase (rxn00556_c), EC 2.7.1.11
   UTP + D-fructose-6-phosphate ⇌ UDP + H+ + D-fructose-1,6-bisphosphate  (cytosol)
   Genes: 1590_._201_._peg_._2292 or 1590_._201_._peg_._2713

162. ADP:D-fructose-6-phosphate 1-phosphotransferase (rxn04043_c), EC 2.7.1.146
   ADP + D-fructose-6-phosphate ⇌ AMP + 2 H+ + D-fructose-1,6-bisphosphate  (cytosol)
   Genes: 1590_._201_._peg_._1900 or 1590_._201_._peg_._2517 or 1590_._201_._peg_._604

163. CTP:D-fructose-6-phosphate 1-phosphotransferase (rxn00554_c), EC 2.7.1.11
   CTP + D-fructose-6-phosphate ⇌ H+ + CDP + D-fructose-1,6-bisphosphate  (cytosol)
   Genes: 1590_._201_._peg_._2292 or 1590_._201_._peg_._2713

164. D-Mannitol-1-phosphate:NAD+ 5-oxidoreductase (rxn00546_c), EC 1.1.1.17
   NAD + D-mannitol-1-phosphate ⇌ NADH + H+ + D-fructose-6-phosphate  (cytosol)
   Genes: 1590_._201_._peg_._1607 or 1590_._201_._peg_._1607

165. D-mannose-6-phosphate aldose-ketose-isomerase (rxn00559_c), EC 5.3.1.8
   D-mannose-6-phosphate ⇌ D-fructose-6-phosphate  (cytosol)
   Genes: 1590_._201_._peg_._1780

166. D-glucose-6-phosphate aldose-ketose-isomerase (rxn00558_c), EC 5.3.1.9
   D-glucose-6-phosphate ⇌ D-fructose-6-phosphate  (cytosol)
   Genes: 1590_._201_._peg_._1147 or 1590_._201_._peg_._1148

167. Maltodextrin glucosidase (maltoheptaose) (rxn08936_c)
   H2O + Maltoheptaose ⇌ D-Glucose + Maltohexaose  (cytosol)
   Genes: 1590_._201_._peg_._569 or 1590_._201_._peg_._790 or 1590_._201_._peg_._805 or 1590_._201_._peg_._808

168. beta-glucosidase (methyl-alpha-D-glucoside) (rxn09978_c), EC 3.2.1.21
   H2O + alpha-Methyl-D-glucoside ⇌ D-Glucose + Methanol  (cytosol)
   Genes: 1590_._201_._peg_._572

169. beta-glucosidase (rxn09979_c), EC 3.2.1.21
   H2O + beta-Methylglucoside ⇌ D-Glucose + Methanol  (cytosol)
   Genes: 1590_._201_._peg_._572

170. Gal-beta1->3GalNAc-beta1->4Gal-beta1->4Glc-beta1->1'Cer galactohydrolase (rxn03462_c), EC 3.2.1.23
   H2O + GA1 ⇌ Galactose + GA2  (cytosol)
   Genes: 1590_._201_._peg_._424

171. rxn06752 (rxn06752_c), EC 3.2.1.18
   H2O + GM2 ⇌ Neu5Ac + GA2  (cytosol)
   Genes: 1590_._201_._peg_._572

172. rxn06394 (rxn06394_c), EC 3.2.1.18
   Neu5Ac + LacCer ⇌ H2O + GM3  (cytosol)
   Genes: 1590_._201_._peg_._572

173. rxn03467 (rxn03467_c), EC 3.2.1.18
   H2O + GT1b ⇌ Neu5Ac + GD1b  (cytosol)
   Genes: 1590_._201_._peg_._572

174. rxn06760 (rxn06760_c), EC 3.2.1.18
   Neu5Ac + GM1 ⇌ H2O + GD1a  (cytosol)
   Genes: 1590_._201_._peg_._572

175. rxn03185 (rxn03185_c), EC 2.4.99.8
   CMP-N-acetylneuraminate + GD1a ⇌ CMP + H+ + GT1b  (cytosol)
   Genes: 1590_._201_._peg_._2946

176. rxn06759 (rxn06759_c), EC 2.4.99.8
   CMP-N-acetylneuraminate + GM1 ⇌ CMP + H+ + GD1b  (cytosol)
   Genes: 1590_._201_._peg_._2946

177. ATP:nucleoside-phosphate phosphotransferase (rxn05814_c), EC 2.7.4.4
   ATP + Nucleoside phosphate ⇌ ADP + NDP  (cytosol)
   Genes: 1590_._201_._peg_._2955

178. myristoyl-lipoteichoic acid synthesis (n=24), unlinked, D-alanine substituted (rxn10317_c)
   24 ATP + 24 D-Alanine + Myristoyllipoteichoic acid (n=24), linked, unsubstituted → 24 PPi + 24 AMP + 50 H+ + Myristoyllipoteichoic acid (n=24), linked, D-alanine substituted  (cytosol)
   Genes: 1590_._201_._peg_._3304

179. L-Serine hydro-lyase (adding homocysteine) (rxn00953_c), EC 4.2.1.22
   L-Serine + Homocysteine ⇌ H2O + Cystathionine  (cytosol)
   Genes: 1590_._201_._peg_._1587 or 1590_._201_._peg_._1587

180. CDP-diacylglycerol synthetase (n-C14:1) (rxn08308_c), EC 2.7.7.41
   CTP + 1,2-ditetradec-7-enoyl-sn-glycerol 3-phosphate ⇌ PPi + H+ + CDP-1,2-ditetradec-7-enoylglycerol  (cytosol)
   Genes: 1590_._201_._peg_._3335

181. NADH dehydrogenase (menaquinone-8 & 0 protons) (rxn08971_c), EC 1.6.5.3
   NADH + H+ + Menaquinone 8 → NAD + Menaquinol 8  (cytosol)
   Genes: 1590_._201_._peg_._1532

182. quinone reductase (rxn08976_c), EC 1.6.5.2, 1.6.5.3
   NADH + H+ + 2-Demethylmenaquinone 8 → NAD + 2-Demethylmenaquinol 8  (cytosol)
   Genes: 1590_._201_._peg_._1532

183. rxn02687 (rxn02687_c), EC 1.1.1.379, 1.2.1.-
   NAD + (R)-Mandelate ⇌ NADH + H+ + Benzoylformate  (cytosol)
   Genes: 1590_._201_._peg_._1205

184. ATP:sedoheptulose 1-phosphotransferase (rxn02703_c), EC 2.7.1.3
   ATP + Volemulose ⇌ ADP + Sedoheptulose 1-phosphate  (cytosol)
   Genes: 1590_._201_._peg_._2200

185. reduced-riboflavin:NAD+ oxidoreductase (rxn08521_c), EC 1.5.1.30, 1.5.1.41
   NADH + 2 H+ + Riboflavin ⇌ NAD + Reduced riboflavin  (cytosol)
   Genes: 1590_._201_._peg_._2943

186. 2-Acetolactate carboxy-lyase (rxn02113_c), EC 4.1.1.5
   H+ + ALCTT → CO2 + ACTN  (cytosol)
   Genes: 1590_._201_._peg_._3314

187. NAD kinase (dTTP) (rxn10060_c), EC 2.7.1.23
   NAD + TTP ⇌ NADP + H+ + dTDP  (cytosol)
   Genes: 1590_._201_._peg_._1649

188. methionyl aminopeptidase (rxn12638_c)
   H2O + gly-pro-L → Glycine + L-Proline  (cytosol)
   Genes: 1590_._201_._peg_._1586 or 1590_._201_._peg_._2939

189. isotetradecanoyl-phosphatidate cytidylyltransferase (rxn10222_c), EC 2.7.7.41
   CTP + 1,2-diisotetradecanoyl-sn-glycerol 3-phosphate ⇌ PPi + H+ + CDP-1,2-diisotetradecanoylglycerol  (cytosol)
   Genes: 1590_._201_._peg_._3335

190. lactate oxidation (rxn08792_c), EC 1.1.2.3
   L-Lactate + Ubiquinone-8 → Pyruvate + Ubiquinol-8  (cytosol)
   Genes: 1590_._201_._peg_._1491 or 1590_._201_._peg_._1737 or 1590_._201_._peg_._174 or 1590_._201_._peg_._1812 or 1590_._201_._peg_._2364

191. 2-Acetolactate pyruvate-lyase (carboxylating) (rxn02185_c), EC 2.2.1.6
   TPP + ALCTT ⇌ Pyruvate + 2-Hydroxyethyl-ThPP  (cytosol)
   Genes: 1590_._201_._peg_._2287

192. Biuret amidohydrolase (rxn03848_c), EC 3.5.1.84
   H2O + H+ + Biuret ⇌ CO2 + NH3 + Urea  (cytosol)
   Genes: 1590_._201_._peg_._107 or 1590_._201_._peg_._3483

193. D-ribose aldose-ketose-isomerase (rxn00798_c), EC 5.3.1.20
   D-Ribose ⇌ D-Ribulose  (cytosol)
   Genes: 1590_._201_._peg_._2993

194. isopentadecanoyl-lipoteichoic acid synthesis (n=24), unlinked, D-alanine substituted (rxn10322_c)
   24 ATP + 24 D-Alanine + Isopentadecanoyllipoteichoic acid (n=24), linked, unsubstituted → 24 PPi + 24 AMP + 48 H+ + Isopentadecanoyllipoteichoic acid (n=24), linked, D-alanine substituted  (cytosol)
   Genes: 1590_._201_._peg_._3304

195. 14-methyl-trans-pentadec-2-enoyl-ACP:NAD+ oxidoreductase (A-specific) (rxn05450_c), EC 1.3.1.0
   NADH + H+ + 14-methyl-trans-pentadec-2-enoyl-ACP → NAD + 14-methyl-pentadecanoyl-ACP  (cytosol)
   Genes: 1590_._201_._peg_._3015

196. Undecaprenyl-diphospho-N-acetylmuramoyl-(N-acetylglucosamine)- (rxn03406_c), EC 6.3.1.2
   ATP + NH3 + Undecaprenyl-diphospho-N-acetylmuramoyl-(N-acetylglucosamine)-L-alanyl-D-glutamyl-L-lysyl-D-alanyl-D-alanine → ADP + Phosphate + H+ + Undecaprenyl-diphospho-N-acetylmuramoyl-(N-acetylglucosamine)-L-alanyl-D-glutaminyl-L-lysyl-D-alanyl-D-alanine  (cytosol)
   Genes: 1590_._201_._peg_._2927

197. 10-methyl-trans-undec-2-enoyl-ACP:NAD+ oxidoreductase (A-specific) (rxn05448_c), EC 1.3.1.0
   NADH + H+ + 10-methyl-trans-undec-2-enoyl-ACP → NAD + 10-methyl-undecanoyl-ACP  (cytosol)
   Genes: 1590_._201_._peg_._3015

198. 10-methyl-undecanoyl-ACP:malonyl-[acyl-carrier-protein] C-acyltransferase (decarboxylating) (rxn05425_c), EC 2.3.1.0
   Malonyl-acyl-carrierprotein- + 10-methyl-undecanoyl-ACP → CO2 + ACP + 12-methyl-3-oxo-tridecanoyl-ACP  (cytosol)
   Genes: (1590_._201_._peg_._1963 or 1590_._201_._peg_._3004) and 1590_._201_._peg_._3008

199. 6-methyl-trans-hept-2-enoyl-ACP:NAD+ oxidoreductase (A-specific) (rxn05446_c), EC 1.3.1.0
   NADH + H+ + 6-methyl-trans-hept-2-enoyl-ACP → NAD + 6-methyl-heptanoyl-ACP  (cytosol)
   Genes: 1590_._201_._peg_._3015

200. 6-methyl-heptanoyl-ACP:malonyl-[acyl-carrier-protein] C-acyltransferase (decarboxylating) (rxn05417_c), EC 2.3.1.0
   Malonyl-acyl-carrierprotein- + 6-methyl-heptanoyl-ACP → CO2 + ACP + 8-methyl-3-oxo-nonanoyl-ACP  (cytosol)
   Genes: (1590_._201_._peg_._1963 or 1590_._201_._peg_._3004) and 1590_._201_._peg_._3008

201. guanylate kinase (GMP:dATP) (rxn09562_c)
   H+ + dATP + GMP ⇌ GDP + dADP  (cytosol)
   Genes: 1590_._201_._peg_._2955

202. rxn03282 (rxn03282_c), EC 1.1.1.1
   NAD + 5beta-Cholestane-3alpha,7alpha,26-triol ⇌ NADH + H+ + 3alpha,7alpha-Dihydroxy-5beta-cholestan-26-al  (cytosol)
   Genes: 1590_._201_._peg_._1131 or 1590_._201_._peg_._1514 or 1590_._201_._peg_._2616 or 1590_._201_._peg_._2999 or 1590_._201_._peg_._58 or 1590_._201_._peg_._606

203. Isomaltose 6-alpha-D-glucanohydrolase (rxn01259_c), EC 3.2.1.10
   H2O + Brachiose → 2 D-Glucose  (cytosol)
   Genes: 1590_._201_._peg_._569 or 1590_._201_._peg_._790 or 1590_._201_._peg_._805 or 1590_._201_._peg_._808

204. RNA transcription (rxn13784_c)
   → RNA transcription  (cytosol)
   Genes: 1590_._201_._peg_._2298 and 1590_._201_._peg_._2299 and 1590_._201_._peg_._2330 and 1590_._201_._peg_._2972 and 1590_._201_._peg_._3270 and 1590_._201_._peg_._3328 and 1590_._201_._peg_._628 and 1590_._201_._peg_._663 and 1590_._201_._peg_._664

205. farnesyl-diphosphate:farnesyl-diphosphate farnesyltransferase (4,4'-diapophytoene forming) (rxn11684_c), EC 2.5.1.96
   2 PPi + 2 H+ + Dehydrosqualene → 2 Farnesyldiphosphate  (cytosol)
   Genes: 1590_._201_._peg_._3582

206. N-Methylhexanamide amidohydrolase (rxn02584_c), EC 3.5.1.39
   H2O + N-Methylhexanamide ⇌ Methanamine + Hexanoate  (cytosol)
   Genes: 1590_._201_._peg_._1855

207. CDP-diacylglycerol synthetase (n-C12:0) (rxn08306_c), EC 2.7.7.41
   CTP + 1,2-didodecanoyl-sn-glycerol 3-phosphate ⇌ PPi + H+ + CDP-1,2-didodecanoylglycerol  (cytosol)
   Genes: 1590_._201_._peg_._3335

208. alpha-D-Hexose 1-phosphate 1,6-phosphomutase (rxn02379_c), EC 5.4.2.2
   alpha-D-Hexose 1-phosphate ⇌ alpha-D-Hexose 6-phosphate  (cytosol)
   Genes: 1590_._201_._peg_._658 or 1590_._201_._peg_._692

209. Acetyl-CoA:maltose O-acetyltransferase (rxn01133_c), EC 2.3.1.79
   Acetyl-CoA + Maltose → CoA + Acetyl-maltose  (cytosol)
   Genes: 1590_._201_._peg_._506

210. isotetradecanoyl-lipoteichoic acid synthesis (n=24), unlinked, D-alanine substituted (rxn10321_c)
   24 ATP + 24 D-Alanine + Isotetradecanoyllipoteichoic acid (n=24), linked, unsubstituted → 24 PPi + 24 AMP + 48 H+ + Isotetradecanoyllipoteichoic acid (n=24), linked, D-alanine substituted  (cytosol)
   Genes: 1590_._201_._peg_._3304

211. aminopeptidase (rxn12643_c), EC 3.4.13.18
   H2O + Ala-Leu → L-Alanine + L-Leucine  (cytosol)
   Genes: 1590_._201_._peg_._1586 or 1590_._201_._peg_._2939

212. Secondary_alcohol:NAD+ oxidoreductase (rxn05872_c), EC 1.1.1.1
   NAD + Secondary alcohol ⇌ NADH + H+ + Ketone  (cytosol)
   Genes: 1590_._201_._peg_._1131 or 1590_._201_._peg_._1514 or 1590_._201_._peg_._2616 or 1590_._201_._peg_._2999 or 1590_._201_._peg_._58 or 1590_._201_._peg_._606

213. myristoyl-lipoteichoic acid synthesis (n=24), linked, glucose substituted (rxn10299_c), EC 2.4.1.52
   24 UDP-glucose + Myristoyllipoteichoic acid (n=24), linked, unsubstituted ⇌ 24 UDP + Myristoyllipoteichoic acid (n=24), linked, glucose substituted  (cytosol)
   Genes: 1590_._201_._peg_._1394 or 1590_._201_._peg_._2695 or 1590_._201_._peg_._2696 or 1590_._201_._peg_._2697

214. Protein biosynthesis (rxn13782_c)
   → Protein biosynthesis  (cytosol)
   Genes: (1590_._201_._peg_._1656 or 1590_._201_._peg_._272) and (1590_._201_._peg_._1704 or 1590_._201_._peg_._2293) and (1590_._201_._peg_._1986 or 1590_._201_._peg_._2915) and (1590_._201_._peg_._2244 or 1590_._201_._peg_._3069) and (1590_._201_._peg_._2410 or 1590_._201_._peg_._2411) and 1590_._201_._peg_._1661 and 1590_._201_._peg_._1681 and 1590_._201_._peg_._1712 and 1590_._201_._peg_._1744 and 1590_._201_._peg_._1749 and 1590_._201_._peg_._1828 and 1590_._201_._peg_._1837 and 1590_._201_._peg_._1876 and 1590_._201_._peg_._1980 and 1590_._201_._peg_._1981 and 1590_._201_._peg_._1991 and 1590_._201_._peg_._1992 and 1590_._201_._peg_._2 and 1590_._201_._peg_._2301 and 1590_._201_._peg_._2302 and 1590_._201_._peg_._2305 and 1590_._201_._peg_._2306 and 1590_._201_._peg_._2307 and 1590_._201_._peg_._2308 and 1590_._201_._peg_._2309 and 1590_._201_._peg_._2310 and 1590_._201_._peg_._2311 and 1590_._201_._peg_._2312 and 1590_._201_._peg_._2313 and 1590_._201_._peg_._2314 and 1590_._201_._peg_._2315 and 1590_._201_._peg_._2316 and 1590_._201_._peg_._2317 and 1590_._201_._peg_._2318 and 1590_._201_._peg_._2319 and 1590_._201_._peg_._2320 and 1590_._201_._peg_._2321 and 1590_._201_._peg_._2322 and 1590_._201_._peg_._2323 and 1590_._201_._peg_._2324 and 1590_._201_._peg_._2328 and 1590_._201_._peg_._2329 and 1590_._201_._peg_._2331 and 1590_._201_._peg_._2343 and 1590_._201_._peg_._2344 and 1590_._201_._peg_._2408 and 1590_._201_._peg_._2409 and 1590_._201_._peg_._2701 and 1590_._201_._peg_._2756 and 1590_._201_._peg_._2868 and 1590_._201_._peg_._2870 and 1590_._201_._peg_._2871 and 1590_._201_._peg_._2904 and 1590_._201_._peg_._2905 and 1590_._201_._peg_._2936 and 1590_._201_._peg_._2938 and 1590_._201_._peg_._2959 and 1590_._201_._peg_._2966 and 1590_._201_._peg_._2977 and 1590_._201_._peg_._2981 and 1590_._201_._peg_._3272 and 1590_._201_._peg_._3273 and 1590_._201_._peg_._3280 and 1590_._201_._peg_._3289 and 1590_._201_._peg_._3290 and 1590_._201_._peg_._3340 and 1590_._201_._peg_._3458 and 1590_._201_._peg_._3459 and 1590_._201_._peg_._3506 and 1590_._201_._peg_._629 and 1590_._201_._peg_._637 and 1590_._201_._peg_._639 and 1590_._201_._peg_._641

215. CDP-diacylglycerol synthetase (n-C16:1) (rxn08310_c), EC 2.7.7.41
   CTP + 1,2-dihexadec-9-enoyl-sn-glycerol 3-phosphate ⇌ PPi + H+ + CDP-1,2-dihexadec-9-enoylglycerol  (cytosol)
   Genes: 1590_._201_._peg_._3335

216. anteisopentadecanoyl-phosphatidate cytidylyltransferase (rxn10224_c), EC 2.7.7.41
   CTP + 1,2-dianteisopentadecanoyl-sn-glycerol 3-phosphate ⇌ PPi + H+ + CDP-1,2-dianteisopentadecanoylglycerol  (cytosol)
   Genes: 1590_._201_._peg_._3335

217. palmitoyl-lipoteichoic acid synthesis (n=24), unlinked, D-alanine substituted (rxn10316_c)
   24 ATP + 24 D-Alanine + Palmitoyllipoteichoic acid (n=24), linked, unsubstituted → 24 PPi + 24 AMP + 48 H+ + Palmitoyllipoteichoic acid (n=24), linked, D-alanine substituted  (cytosol)
   Genes: 1590_._201_._peg_._3304

218. isohexadecanoyl-lipoteichoic acid synthesis (n=24), unlinked, D-alanine substituted (rxn10324_c)
   24 ATP + 24 D-Alanine + Isohexadecanoyllipoteichoic acid (n=24), linked, unsubstituted → 24 PPi + 24 AMP + 48 H+ + Isohexadecanoyllipoteichoic acid (n=24), linked, D-alanine substituted  (cytosol)
   Genes: 1590_._201_._peg_._3304

219. Maltodextrin glucosidase (dextrin) (rxn09989_c)
   5 H2O + Dextrin → 6 D-Glucose  (cytosol)
   Genes: 1590_._201_._peg_._569 or 1590_._201_._peg_._790 or 1590_._201_._peg_._805 or 1590_._201_._peg_._808

220. anteisopentadecanoyl-lipoteichoic acid synthesis (n=24), linked, glucose substituted (rxn10305_c), EC 2.4.1.52
   24 UDP-glucose + Anteisopentadecanoyllipoteichoic acid (n=24), linked, unsubstituted ⇌ 24 UDP + Anteisopentadecanoyllipoteichoic acid (n=24), linked, glucose substituted  (cytosol)
   Genes: 1590_._201_._peg_._1394 or 1590_._201_._peg_._2695 or 1590_._201_._peg_._2696 or 1590_._201_._peg_._2697

221. UDPglucosamine 4-epimerase (rxn02737_c), EC 5.1.3.16
   UDP-glucosamine ⇌ UDP-galactosamine  (cytosol)
   Genes: 1590_._201_._peg_._2015 or 1590_._201_._peg_._3440 or 1590_._201_._peg_._435

222. Arbutin 6-phosphate glucohydrolase (rxn08025_c), EC 3.2.1.86
   H2O + Arbutin-6P ⇌ D-glucose-6-phosphate + Quinol  (cytosol)
   Genes: 1590_._201_._peg_._1094 or 1590_._201_._peg_._1378 or 1590_._201_._peg_._1379 or 1590_._201_._peg_._1667 or 1590_._201_._peg_._2765 or 1590_._201_._peg_._465 or 1590_._201_._peg_._466 or 1590_._201_._peg_._481 or 1590_._201_._peg_._482 or 1590_._201_._peg_._869

223. trehalose 6-phosphate:phosphate b-D-glucosyltransferase (rxn04020_c), EC 2.4.1.216
   Phosphate + Trehalose 6-phosphate ⇌ D-glucose-6-phosphate + beta-D-Glucose 1-phosphate  (cytosol)
   Genes: 1590_._201_._peg_._659

224. 6-phospho-beta-glucosidase (rxn09992_c)
   H2O + Salicin-6P → D-glucose-6-phosphate + Saligenin  (cytosol)
   Genes: 1590_._201_._peg_._1094 or 1590_._201_._peg_._1378 or 1590_._201_._peg_._1379 or 1590_._201_._peg_._1667 or 1590_._201_._peg_._2765 or 1590_._201_._peg_._465 or 1590_._201_._peg_._466 or 1590_._201_._peg_._481 or 1590_._201_._peg_._482 or 1590_._201_._peg_._869

225. citrate oxaloacetate-lyase (forming acetate from the pro-S carboxymethyl group of citrate) (rxn00265_c), EC 4.1.3.6
   Citrate ⇌ Acetate + Oxaloacetate  (cytosol)
   Genes: 1590_._201_._peg_._2370 or 1590_._201_._peg_._2371 or 1590_._201_._peg_._2369

226. ATP:erythritol 4-phosphotransferase (rxn01754_c), EC 2.7.1.27
   ATP + Phycite ⇌ ADP + D-Erythritol 4-phosphate  (cytosol)
   Genes: 1590_._201_._peg_._1473 or 1590_._201_._peg_._2135

227. 3-Oxooctodecanoyl-ACP:malonyl-[acyl-carrier-protein] C-acyltransferase (decarboxylating) (rxn05460_c), EC 2.3.1.0
   hexadecanoyl-acp + Malonyl-acyl-carrierprotein- → CO2 + ACP + 3-Oxooctodecanoyl-ACP  (cytosol)
   Genes: (1590_._201_._peg_._1963 or 1590_._201_._peg_._3004) and 1590_._201_._peg_._3008

228. rxn04132 (rxn04132_c)
   H2O + 5-Hydroxyisourate → CO2 + H+ + (R)-Allantoin  (cytosol)

229. L-Lactate dehydrogenase (menaquinone) (rxn08793_c), EC 1.1.2.3
   L-Lactate + Menaquinone 8 → Pyruvate + Menaquinol 8  (cytosol)
   Genes: 1590_._201_._peg_._1491 or 1590_._201_._peg_._1737 or 1590_._201_._peg_._174 or 1590_._201_._peg_._1812 or 1590_._201_._peg_._2364

230. anteisopentadecanoyl-lipoteichoic acid synthesis (n=24), unlinked, D-alanine substituted (rxn10323_c)
   24 ATP + 24 D-Alanine + Anteisopentadecanoyllipoteichoic acid (n=24), linked, unsubstituted → 24 PPi + 24 AMP + 47 H+ + Anteisopentadecanoyllipoteichoic acid (n=24), linked, D-alanine substituted  (cytosol)
   Genes: 1590_._201_._peg_._3304

231. Se-Adenosylselenohomocysteine hydrolase (rxn03378_c), EC 3.3.1.1
   H2O + Se-Adenosylselenohomocysteine ⇌ Adenosine + Selenohomocysteine  (cytosol)
   Genes: 1590_._201_._peg_._2996

232. L-Serine hydro-lyase (adding homocysteine) (rxn03380_c), EC 4.2.1.22
   L-Serine + Selenohomocysteine ⇌ H2O + Selenocystathionine  (cytosol)
   Genes: 1590_._201_._peg_._1587

233. ATP:protein-L-histidine N(pi)-phosphotransferase (rxn06197_c), EC 2.7.13.1
   ATP + Protein histidine ⇌ ADP + H+ + Protein N-pros-phosphohistidine  (cytosol)
   Genes: 1590_._201_._peg_._1535 or 1590_._201_._peg_._1626 or 1590_._201_._peg_._1909

234. isotetradecanoyl-lipoteichoic acid synthesis (n=24), linked, glucose substituted (rxn10303_c), EC 2.4.1.52
   24 UDP-glucose + Isotetradecanoyllipoteichoic acid (n=24), linked, unsubstituted ⇌ 24 UDP + Isotetradecanoyllipoteichoic acid (n=24), linked, glucose substituted  (cytosol)
   Genes: 1590_._201_._peg_._1394 or 1590_._201_._peg_._2695 or 1590_._201_._peg_._2696 or 1590_._201_._peg_._2697

235. CDP-diacylglycerol synthetase (n-C18:1) (rxn08312_c), EC 2.7.7.41
   CTP + 1,2-dioctadec-11-enoyl-sn-glycerol 3-phosphate ⇌ PPi + H+ + CDP-1,2-dioctadec-11-enoylglycerol  (cytosol)
   Genes: 1590_._201_._peg_._3335

236. rxn06750 (rxn06750_c), EC 2.4.99.8
   CMP-N-acetylneuraminate + GM2 ⇌ CMP + H+ + GD2  (cytosol)
   Genes: 1590_._201_._peg_._2946

237. CDP-diacylglycerol synthetase (n-C16:0) (rxn08309_c), EC 2.7.7.41
   CTP + 1,2-dihexadecanoyl-sn-glycerol 3-phosphate ⇌ PPi + H+ + CDP-1,2-dihexadecanoylglycerol  (cytosol)
   Genes: 1590_._201_._peg_._3335

238. PPTT (rxn03892_c), EC 2.5.1.-, 2.5.1.33
   Isopentenyldiphosphate + pendp → PPi + H+ + all-trans-Hexaprenyl diphosphate  (cytosol)
   Genes: (1590_._201_._peg_._2332 or 1590_._201_._peg_._2397) or 1590_._201_._peg_._2333

239. trans-hexaprenyltranstransferase (rxn03891_c), EC 2.5.1.-, 2.5.1.30
   Isopentenyldiphosphate + all-trans-Hexaprenyl diphosphate → PPi + H+ + all-trans-Heptaprenyl diphosphate  (cytosol)
   Genes: (1590_._201_._peg_._2332 or 1590_._201_._peg_._2397) and 1590_._201_._peg_._2333

240. rxn12008 (rxn12008_c), EC 2.5.1.-
   Isopentenyldiphosphate + all-trans-Heptaprenyl diphosphate → PPi + H+ + Farnesylfarnesylgeraniol  (cytosol)

241. 4-methyl-trans-pent-2-enoyl-ACP:NAD+ oxidoreductase (A-specific) (rxn05445_c), EC 1.3.1.0
   NADH + H+ + 4-methyl-trans-pent-2-enoyl-ACP → NAD + 4-methyl-pentanoyl-ACP  (cytosol)
   Genes: 1590_._201_._peg_._3015

242. 4-methyl-pentanoyl-ACP:malonyl-[acyl-carrier-protein] C-acyltransferase (decarboxylating) (rxn05413_c), EC 2.3.1.0
   Malonyl-acyl-carrierprotein- + 4-methyl-pentanoyl-ACP → CO2 + ACP + 6-methyl-3-oxo-heptanoyl-ACP  (cytosol)
   Genes: (1590_._201_._peg_._1963 or 1590_._201_._peg_._3004) and 1590_._201_._peg_._3008

243. 12-methyl-trans-tridec-2-enoyl-ACP:NAD+ oxidoreductase (A-specific) (rxn05449_c), EC 1.3.1.0
   NADH + H+ + 12-methyl-trans-tridec-2-enoyl-ACP → NAD + 12-methyl-tridecanoyl-ACP  (cytosol)
   Genes: 1590_._201_._peg_._3015

244. 12-methyl-tridecanoyl-ACP:malonyl-[acyl-carrier-protein] C-acyltransferase (decarboxylating) (rxn05429_c), EC 2.3.1.0
   Malonyl-acyl-carrierprotein- + 12-methyl-tridecanoyl-ACP → CO2 + ACP + 14-methyl-3-oxo-pentadecanoyl-ACP  (cytosol)
   Genes: (1590_._201_._peg_._1963 or 1590_._201_._peg_._3004) and 1590_._201_._peg_._3008

245. [Protein]-L-serine epimerase (rxn06870_c), EC 5.1.1.16
   Protein serine ⇌ [Protein]-D-serine  (cytosol)
   Genes: 1590_._201_._peg_._1884

246. ADP:D-ribose-5-phosphate adenylyltransferase (rxn00773_c), EC 2.7.7.35
   ADP + ribose-5-phosphate ⇌ Phosphate + ADPribose  (cytosol)
   Genes: 1590_._201_._peg_._1577 or 1590_._201_._peg_._172

247. CMP-N-acetylneuraminate:alpha-N-acetylneuraminyl-2,3-beta-D-galactoside alpha-2,8-N-acetylneuraminyltransferase (rxn06728_c), EC 2.4.99.8
   CMP-N-acetylneuraminate + alpha-N-Acetylneuraminyl-2,3-beta-D-galactosyl-R ⇌ CMP + H+ + alpha-N-Acetylneuraminyl-2,8-alpha-N-acetylneuraminyl-2,3-beta-D- galactosyl-R  (cytosol)
   Genes: 1590_._201_._peg_._2946

248. isohexadecanoyl-lipoteichoic acid synthesis (n=24), linked, glucose substituted (rxn10306_c), EC 2.4.1.52
   24 UDP-glucose + Isohexadecanoyllipoteichoic acid (n=24), linked, unsubstituted ⇌ 24 UDP + Isohexadecanoyllipoteichoic acid (n=24), linked, glucose substituted  (cytosol)
   Genes: 1590_._201_._peg_._1394 or 1590_._201_._peg_._2695 or 1590_._201_._peg_._2696 or 1590_._201_._peg_._2697

249. Lysolecithin 2,3-acylmutase (rxn02391_c), EC 5.4.1.1
   3-Lysolecithin ⇌ 2-Lysolecithin  (cytosol)
   Genes: 1590_._201_._peg_._2122

250. ADP:alpha-D-aldose-1-phosphate adenylyltransferase (rxn06322_c), EC 2.7.7.36
   ADP + beta-L-Aldose 1-phosphate ⇌ Phosphate + H+ + ADP-aldose  (cytosol)
   Genes: 1590_._201_._peg_._2746

251. isopentadecanoyl-phosphatidate cytidylyltransferase (rxn10223_c), EC 2.7.7.41
   CTP + 1,2-diisopentadecanoyl-sn-glycerol 3-phosphate ⇌ PPi + H+ + CDP-1,2-diisopentadecanoylglycerol  (cytosol)
   Genes: 1590_._201_._peg_._3335

252. Dihydrolipoamide:NAD+ oxidoreductase (rxn01241_c), EC 1.8.1.4
   NAD + Dihydrolipoamide ⇌ NADH + H+ + Lipoamide  (cytosol)
   Genes: 1590_._201_._peg_._3478

253. 6-phospho-beta-D-glucosyl-(1->4)-D-glucose 6-phosphoglucohydrolase (rxn00608_c), EC 3.2.1.86
   H2O + cellobiose 6-phoshate → D-Glucose + D-glucose-6-phosphate  (cytosol)
   Genes: (1590_._201_._peg_._1094 or 1590_._201_._peg_._1378 or 1590_._201_._peg_._1379 or 1590_._201_._peg_._1667 or 1590_._201_._peg_._2765 or 1590_._201_._peg_._465 or 1590_._201_._peg_._466 or 1590_._201_._peg_._481 or 1590_._201_._peg_._482 or 1590_._201_._peg_._869) or (1590_._201_._peg_._1094 or 1590_._201_._peg_._1378 or 1590_._201_._peg_._1379 or 1590_._201_._peg_._1667 or 1590_._201_._peg_._2765 or 1590_._201_._peg_._465 or 1590_._201_._peg_._466 or 1590_._201_._peg_._481 or 1590_._201_._peg_._482 or 1590_._201_._peg_._869)

254. 8-methyl-trans-non-2-enoyl-ACP:NAD+ oxidoreductase (A-specific) (rxn05447_c), EC 1.3.1.0
   NADH + H+ + 8-methyl-trans-non-2-enoyl-ACP → NAD + 8-methyl-nonanoyl-ACP  (cytosol)
   Genes: 1590_._201_._peg_._3015

255. 8-methyl-nonanoyl-ACP:malonyl-[acyl-carrier-protein] C-acyltransferase (decarboxylating) (rxn05421_c), EC 2.3.1.0
   Malonyl-acyl-carrierprotein- + 8-methyl-nonanoyl-ACP → CO2 + ACP + 10-methyl-3-oxo-undecanoyl-ACP  (cytosol)
   Genes: (1590_._201_._peg_._1963 or 1590_._201_._peg_._3004) and 1590_._201_._peg_._3008

256. Undecaprenyl-diphospho-N-acetylmuramoyl-(N-acetylglucosamine)- (rxn03409_c), EC 6.3.1.2
   ATP + NH3 + Undecaprenyl-diphospho-N-acetylmuramoyl--N-acetylglucosamine-L-ala-D-glu-meso-2-6-diaminopimeloyl-D-ala-D-ala → ADP + Phosphate + H+ + Undecaprenyl-diphospho-N-acetylmuramoyl-(N-acetylglucosamine)-L-alanyl-D-glutaminyl-meso-2,6-diaminopimeloyl-D-alanyl-D-alanine  (cytosol)
   Genes: 1590_._201_._peg_._2927

257. CDP-glycerol:poly(glycerophosphate) glycerophosphotransferase (rxn10192_c), EC 2.7.8.12
   45 CDPglycerol + N-Acetyl-beta-D-mannosaminyl-1,4-N-acetyl-D- glucosaminyldiphosphoundecaprenol ⇌ 45 CMP + 45 H+ + Prenol-45n teichoic acid  (cytosol)
   Genes: 1590_._201_._peg_._1574 or 1590_._201_._peg_._1575

258. Poly(glycerol-phosphate) alpha-glucosyltransferase (rxn10193_c), EC 2.4.1.52
   45 UDP-glucose + Prenol-45n teichoic acid ⇌ 45 UDP + Prenol-45n teichoic acid-glucose substituted  (cytosol)
   Genes: 1590_._201_._peg_._1394 or 1590_._201_._peg_._2695 or 1590_._201_._peg_._2696 or 1590_._201_._peg_._2697

259. D-alanine-poly(phosphoribitol) ligase (rxn10191_c), EC 6.1.1.13
   45 ATP + 45 D-Alanine + Prenol-45n teichoic acid → 45 PPi + 45 AMP + 90 H+ + Prenol-45n teichoic acid-alanine substituted  (cytosol)
   Genes: 1590_._201_._peg_._3304 and 1590_._201_._peg_._3306 and 1590_._201_._peg_._3307

260. adenylate kinase (Inorganic triphosphate) (rxn10052_c)
   AMP + Triphosphate ⇌ ADP + PPi  (cytosol)
   Genes: 1590_._201_._peg_._2326

261. rxn04133 (rxn04133_c)
   H2O + 5-Hydroxyisourate → CO2 + H+ + Allantoin  (cytosol)

262. Acetamide amidohydrolase (rxn00231_c), EC 3.5.1.4
   H2O + Acetamide → NH3 + Acetate  (cytosol)
   Genes: 1590_._201_._peg_._1660

263. hydrogen peroxide reductase (thioredoxin) (rxn09296_c), EC 1.11.1.-
   H2O2 + trdrd → 2 H2O + trdox  (cytosol)
   Genes: Thioredoxin or Thioredoxin or Thioredoxin

264. trans-Octodec-2-enoyl-ACP:NAD+ oxidoreductase (A-specific) (rxn05464_c), EC 1.3.1.0
   NADH + H+ + trans-Octodec-2-enoyl-ACP → NAD + Octodecanoyl-ACP  (cytosol)
   Genes: 1590_._201_._peg_._3015

265. CDP-diacylglycerol synthetase (n-C14:0) (rxn08307_c), EC 2.7.7.41
   CTP + 1,2-ditetradecanoyl-sn-glycerol 3-phosphate ⇌ PPi + H+ + CDP-1,2-ditetradecanoylglycerol  (cytosol)
   Genes: 1590_._201_._peg_._3335

266. 2-dehydropantoate formaldehyde-lyase (3-methyl-2-oxobutanoate-forming) (rxn00905_c), EC 2.1.2.11, 4.1.2.12
   2-Dehydropantoate ⇌ Formaldehyde + 3-Methyl-2-oxobutanoate  (cytosol)
   Genes: 1590_._201_._peg_._1326

267. formaldehyde:NAD+ oxidoreductase (mycothiol-formylating) (rxn03618_c), EC 1.2.1.-, 1.2.1.66
   NAD + Formaldehyde + Mycothiol ⇌ NADH + H+ + S-Formylmycothiol  (cytosol)
   Genes: 1590_._201_._peg_._1205

268. rxn11584 (rxn11584_c), EC 3.1.8.1
   H2O + Aryl dialkyl phosphate ⇌ H+ + Phenol + Dialkyl phosphate  (cytosol)
   Genes: 1590_._201_._peg_._2017

269. Lysophospholipase L2 (2-acylglycerophosphoethanolamine, n-C18:0) (rxn08843_c), EC 3.1.1.5
   H+ + Glycerophosphoethanolamine + ocdca → H2O + 2-Acyl-sn-glycero-3-phosphoethanolamine (n-C18:0)  (cytosol)

270. Phospholipase A1 (phosphatidylethanolamine, n-C18:0) (periplasm) (rxn09135_c), EC 3.1.1.32
   H+ + ocdca + 2-Acyl-sn-glycero-3-phosphoethanolamine (n-C18:0) → H2O + phosphatidylethanolamine dioctadecanoyl  (cytosol)

271. TECA4S (rxn10197_c)
   H2O + 30 UDP-glucose + 30 UDP-N-acetyl-D-galactosamine → 30 UDP + 30 H+ + 30 UMP + tcam  (cytosol)

272. 2-octaprenylphenol hydroxylase (rxn12225_c)
   O2 + 2 2-Octaprenylphenol → 2 2-Octaprenyl-6-hydroxyphenol  (cytosol)

273. Lysophospholipase L1 (2-acylglycerophosphoglycerol, n-C18:0) (periplasm) (rxn08815_c), EC 3.1.1.5
   H+ + ocdca + Glycerophosphoglycerol → H2O + 1-Acyl-sn-glycero-3-phosphoglycerol octadecanoyl  (cytosol)

274. Phospholipase A2 (phosphatidylglycerol, n-C18:0) (periplasm) (rxn09163_c), EC 3.1.1.4
   H+ + ocdca + 1-Acyl-sn-glycero-3-phosphoglycerol octadecanoyl → H2O + Phosphatidylglycerol dioctadecanoyl  (cytosol)

275. stearoyl-cardiolipin synthase (rxn10336_c)
   2 Phosphatidylglycerol dioctadecanoyl → Glycerol + Stearoylcardiolipin (B. subtilis)  (cytosol)

276. 2-octaprenyl-6-methoxyphenol hydroxylase (rxn12224_c)
   O2 + 2-Octaprenyl-6-methoxyphenol → H2O + 2-Octaprenyl-6-methoxy-1,4-benzoquinone  (cytosol)

277. Squalene epoxidase, endoplasmic reticular (NAD) (rxn13399_c)
   H2O + NAD + Squalene 2,3-oxide → NADH + O2 + H+ + Supraene  (cytosol)

278. Adenosine 3',5'-bisphosphate 3'-phosphohydrolase (rxn00137_c), EC 3.1.3.7
   H2O + Adenosine 3-5-bisphosphate → Phosphate + AMP  (cytosol)

279. Methyltransferase (rxn11944_c), EC 2.1.1.-
   S-Adenosyl-L-methionine + Tetrahydropteroyltri-L-glutamate → S-Adenosyl-homocysteine + H+ + 5-Methyltetrahydropteroyltri-L-glutamate  (cytosol)
   Genes: 1590_._201_._peg_._2743 or 1590_._201_._peg_._3169

280. S-Adenosyl-L-methionine:unsaturated-phospholipid methyltransferase (methenylating) (rxn06372_c), EC 2.1.1.16
   S-Adenosyl-L-methionine + Phospholipid olefinic fatty acid ⇌ S-Adenosyl-homocysteine + H+ + Phospholipid methylene fatty acid  (cytosol)
   Genes: 1590_._201_._peg_._393

281. S-adenosylmethione:2-demthylmenaquinone methyltransferase (menaquinone 7) (rxn13661_c)
   S-Adenosyl-homocysteine + H+ + Menaquinone 7 → S-Adenosyl-L-methionine + 2dmmq7  (cytosol)

282. 1,4-dihydroxy-2-naphthoate octaprenyltransferase (rxn05267_c)
   NADH + CO2 + PPi + H+ + 2dmmq7 → NAD + 1-4-Dihydroxy-2-naphthoate + all-trans-Heptaprenyl diphosphate  (cytosol)

283. ADP:alpha-D-aldose-1-phosphate adenylyltransferase (rxn12158_c), EC 2.7.7.36
   ADP + Glucose-1-phosphate ⇌ Phosphate + ADPglucose  (cytosol)
   Genes: 1590_._201_._peg_._2746

284. glycogen synthase (ADPGlc) (rxn08615_c), EC 2.4.1.21
   ADPglucose + glycogen(n-1) ⇌ ADP + Glycogen  (cytosol)
   Genes: 1590_._201_._peg_._652

285. 1,4-alpha-glucan-branching enzyme (rxn05740_c)
   Phosphate + Glycogen ⇌ Glucose-1-phosphate + glycogen(n-1)  (cytosol)
   Genes: 1590_._201_._peg_._653

286. biotin-carboxyl-carrier-protein:carbon-dioxide ligase (ADP-forming) (rxn06672_c), EC 6.3.4.14
   ATP + H2CO3 + Holo-[carboxylase] ⇌ ADP + Phosphate + H+ + Carboxybiotin-carboxyl-carrier protein  (cytosol)
   Genes: (1590_._201_._peg_._1506 or 1590_._201_._peg_._2153) and (1590_._201_._peg_._1965 or 1590_._201_._peg_._3012 or 1590_._201_._peg_._901)

287. Acetyl-CoA:carbon-dioxide ligase (ADP-forming) (rxn06673_c), EC 6.4.1.2
   Acetyl-CoA + Carboxybiotin-carboxyl-carrier protein → Malonyl-CoA + Holo-[carboxylase]  (cytosol)
   Genes: (1590_._201_._peg_._1966 or 1590_._201_._peg_._3013) and (1590_._201_._peg_._1967 or 1590_._201_._peg_._3014)